Tryptophan metabolism in Acinetobacter baumannii OIFC074
Subsystem of AGORA2 Acinetobacter baumannii OIFC074, a genome-scale metabolic model of Acinetobacter baumannii OIFC074, version 2.01. It holds 11 reactions and 20 genes.

1. Acetyl Coenzyme A C-Acetyltransferase (ACACT1r), EC 2.3.1.9
   2 Acetyl-CoA <=> Acetoacetyl-CoA + CoA  (cytosol)
   Genes: (ACIN5074_RS22300 or ACIN5074_RS05985 or ACIN5074_RS20885 or ACIN5074_RS05705 or ACIN5074_RS10765) or (ACIN5074_RS05705 or ACIN5074_RS05550 or ACIN5074_RS22030 or ACIN5074_RS10765 or ACIN5074_RS20885 or ACIN5074_RS05985 or ACIN5074_RS22300)

2. anthranilate synthase (ANS), EC 4.1.3.27
   chorismate + L-glutamine => anthranilate + L-glutamate + H+ + Pyruvate  (cytosol)
   Genes: 903901.3.3766_1.peg or 903901.3.484_2.peg

3. anthranilate phosphoribosyltransferase (ANPRT), EC 2.4.2.18
   anthranilate + 5-Phospho-alpha-D-ribose 1-diphosphate => Diphosphate + N-(5-Phospho-D-ribosyl)anthranilate  (cytosol)
   Genes: 903901.3.487_5.peg

4. phosphoribosylanthranilate isomerase (PRAI), EC 5.3.1.24
   N-(5-Phospho-D-ribosyl)anthranilate <=> 1-(2-Carboxyphenylamino)-1-deoxy-D-ribulose 5-phosphate  (cytosol)
   Genes: 903901.3.3281_6.peg

5. indole-3-glycerol-phosphate synthase (IGPS), EC 4.1.1.48
   1-(2-Carboxyphenylamino)-1-deoxy-D-ribulose 5-phosphate + H+ => C-(3-Indolyl)-glycerol 3-phosphate + CO2 + H2O  (cytosol)
   Genes: 903901.3.488_9.peg

6. tryptophan synthase (indoleglycerol phosphate) (TRPS1), EC 4.2.1.20
   C-(3-Indolyl)-glycerol 3-phosphate + L-serine => Glyceraldehyde 3-phosphate + H2O + L-tryptophan  (cytosol)
   Genes: 903901.3.3282_11.peg or 903901.3.3287_10.peg

7. (1S,2R)-1-C-(indol-3-yl)glycerol 3-phosphate (TRPS3r), EC 4.2.1.20
   C-(3-Indolyl)-glycerol 3-phosphate <=> Glyceraldehyde 3-phosphate + Indole  (cytosol)
   Genes: ACIN5074_RS20805 and ACIN5074_RS20780

8. tryptophan synthase (indole) (TRPS2), EC 4.2.1.122, 4.2.1.20
   Indole + L-serine => H2O + L-tryptophan  (cytosol)
   Genes: ACIN5074_RS20805 and ACIN5074_RS20780

9. anthranilate synthase 2 (ANS2), EC 4.1.3.27
   chorismate + Ammonium => anthranilate + H2O + H+ + Pyruvate  (cytosol)
   Genes: ACIN5074_RS07325 and ACIN5074_RS23050

10. N-Formyl-L-Kynurenine Amidohydrolase (FKYNH), EC 3.5.1.9
   N-formyl-L-kynurenine + H2O => L-kynurenine + Formate + H+  (cytosol)
   Genes: ACIN5074_RS13190

11. 3-Hydroxy-L-Kynurenine Hydrolase (HKYNH), EC 3.7.1.3
   H2O + 3-hydroxy-L-kynurenine => 3-hydroxyanthranilate + L-alanine  (cytosol)
   Genes: ACIN5074_RS13180

Genes: ACIN5074_RS22300, ACIN5074_RS05985, ACIN5074_RS20885, ACIN5074_RS05705, ACIN5074_RS10765, ACIN5074_RS05550, ACIN5074_RS22030, 903901.3.487_5.peg, 903901.3.3766_1.peg, 903901.3.484_2.peg, ACIN5074_RS07325, ACIN5074_RS23050, ACIN5074_RS13190, ACIN5074_RS13180, 903901.3.488_9.peg, 903901.3.3281_6.peg, 903901.3.3282_11.peg, 903901.3.3287_10.peg, ACIN5074_RS20805, ACIN5074_RS20780